One subsystem of Generated by homology with MetaCyc database (JunGeng/Microbiota-D3), a genome-scale metabolic model of Bacteroides ovatus: 3 reactions and 3 genes.

- ATP + dTDP -> ADP + dTTP in the system. dTDP kinase (EC 2.7.4.6), encoded by ndk or Bovatus_RS22720.
- ATP + dCDP -> ADP + dCTP in the system. dCDP kinase (EC 2.7.4.6), encoded by ndk or Bovatus_RS22720.
- dUMP + (-)CH2H4folate -> DIHYDROFOLATE-GLU-N + dTMP in the system. dTMP synthase;thymidylate synthase;5,10-methylenetetrahydrofolate:dUMP C-methyltransferase (EC 2.1.1.45), encoded by Bovatus_RS10115.

Genes: ndk, Bovatus_RS22720, Bovatus_RS10115

Subsystem: pyrimidine deoxyribonucleotides biosynthesis from CTP